One subsystem of allOutput (diCenzo-GC/S_meliloti_pSymA_swapping), a genome-scale metabolic model of an organism or community that the file does not name: 38 reactions and 39 genes.
The model file names no subsystems; reactions are grouped by the subsystem or pathway that their identifiers have in BiGG, VMH, KEGG or MetaCyc, so a group may be only a fragment of its pathway.

reaction | equation | compartment | EC | gene rule | PMID
(3R)-3-Hydroxybutanoyl-[acyl-carrier-protein] hydro-lyase | (R)-3-Hydroxybutanoyl-[acyl-carrier protein] <-> H2O + But-2-enoyl-[acyl-carrier protein] | cytosol | 4.2.1.58 | Annotated_BL225C.CDS.8276 or Annotated_BL225C.CDS.10489 | -
Butyryl-[acyl-carrier protein]:malonyl-CoA | NADH + H+ + But-2-enoyl-[acyl-carrier protein] -> NAD + Butyryl-ACP | cytosol | 1.3.1.9, 2.3.1.86 | (Annotated_BL225C.CDS.7655 or Annotated_BL225C.CDS.10487) or (Annotated_BL225C.CDS.11282) | -
butyryl-[acyl-carrier protein]:malonyl-[acyl-carrier-protein] | H+ + Malonyl-acyl-carrierprotein- + Butyryl-ACP -> CO2 + ACP + 3-Oxohexanoyl-[acp] | cytosol | 2.3.1.179, 2.3.1.180, 2.3.1.41 | (Annotated_BL225C.CDS.7989 and (Annotated_BL225C.CDS.7910 or Annotated_BL225C.CDS.8884 or Annotated_BL225C.CDS.8885)) or Annotated_BL225C.CDS.10488 | -
(3R)-3-Hydroxyhexanoyl-[acyl-carrier-protein]:NADP+ oxidoreductase | NADP + D-3-Hydroxyhexanoyl-[acp] <-> NADPH + H+ + 3-Oxohexanoyl-[acp] | cytosol | 1.1.1.100, 2.3.1.85, 2.3.1.86 | (Annotated_BL225C.CDS.9974 or Annotated_BL225C.CDS.7476 or Annotated_BL225C.CDS.8579 or Annotated_BL225C.CDS.12239 or Annotated_BL225C.CDS.11895 or Annotated_BL225C.CDS.11781 or Annotated_BL225C.CDS.9510 or Annotated_BL225C.CDS.10534 or Annotated_BL225C.CDS.10604 or Annotated_BL225C.CDS.8758 or Annotated_BL225C.CDS.9282 or Annotated_BL225C.CDS.7908 or Annotated_BL225C.CDS.10198 or Annotated_BL225C.CDS.9513 or Annotated_BL225C.CDS.13631 or Annotated_BL225C.CDS.11763 or Annotated_BL225C.CDS.13170 or Annotated_BL225C.CDS.9484 or Annotated_BL225C.CDS.11895 or Annotated_BL225C.CDS.8583 or Annotated_BL225C.CDS.7583) or (Annotated_BL225C.CDS.10952 or Annotated_BL225C.CDS.11645 or Annotated_BL225C.CDS.3958) | -
dodecanoyl-[acyl-carrier-protein]:malonyl-[acyl-carrier-protein] | H+ + Malonyl-acyl-carrierprotein- + Dodecanoyl-ACP <-> CO2 + ACP + 3-oxotetradecanoyl-acp | cytosol | 2.3.1.179, 2.3.1.180, 2.3.1.41 | (Annotated_BL225C.CDS.7989 and (Annotated_BL225C.CDS.7910 or Annotated_BL225C.CDS.8884 or Annotated_BL225C.CDS.8885)) or Annotated_BL225C.CDS.10488 | -
(3R)-3-Hydroxytetradecanoyl-[acyl-carrier-protein]:NADP+ | NADP + HMA <-> NADPH + H+ + 3-oxotetradecanoyl-acp | cytosol | 1.1.1.100, 2.3.1.85, 2.3.1.86 | (Annotated_BL225C.CDS.9974 or Annotated_BL225C.CDS.7476 or Annotated_BL225C.CDS.8579 or Annotated_BL225C.CDS.12239 or Annotated_BL225C.CDS.11895 or Annotated_BL225C.CDS.11781 or Annotated_BL225C.CDS.9510 or Annotated_BL225C.CDS.10534 or Annotated_BL225C.CDS.10604 or Annotated_BL225C.CDS.8758 or Annotated_BL225C.CDS.9282 or Annotated_BL225C.CDS.7908 or Annotated_BL225C.CDS.10198 or Annotated_BL225C.CDS.9513 or Annotated_BL225C.CDS.13631 or Annotated_BL225C.CDS.11763 or Annotated_BL225C.CDS.13170 or Annotated_BL225C.CDS.9484 or Annotated_BL225C.CDS.11895 or Annotated_BL225C.CDS.8583 or Annotated_BL225C.CDS.7583) or (Annotated_BL225C.CDS.10952 or Annotated_BL225C.CDS.11645 or Annotated_BL225C.CDS.3958) | -
Acyl-[acyl-carrier-protein]:malonyl-[acyl-carrier-protein] | H+ + Malonyl-acyl-carrierprotein- + Acetyl-ACP <-> CO2 + ACP + Acetoacetyl-ACP | cytosol | 2.3.1.179, 2.3.1.180, 2.3.1.41 | (Annotated_BL225C.CDS.7989 and (Annotated_BL225C.CDS.7910 or Annotated_BL225C.CDS.8884 or Annotated_BL225C.CDS.8885)) or Annotated_BL225C.CDS.10488 | -
(3R)-3-Hydroxybutanoyl-[acyl-carrier protein]:NADP+ oxidoreductase | NADP + (R)-3-Hydroxybutanoyl-[acyl-carrier protein] <-> NADPH + H+ + Acetoacetyl-ACP | cytosol | 1.1.1.100, 2.3.1.85, 2.3.1.86 | (Annotated_BL225C.CDS.9974 or Annotated_BL225C.CDS.7476 or Annotated_BL225C.CDS.8579 or Annotated_BL225C.CDS.12239 or Annotated_BL225C.CDS.11895 or Annotated_BL225C.CDS.11781 or Annotated_BL225C.CDS.9510 or Annotated_BL225C.CDS.10534 or Annotated_BL225C.CDS.10604 or Annotated_BL225C.CDS.8758 or Annotated_BL225C.CDS.9282 or Annotated_BL225C.CDS.7908 or Annotated_BL225C.CDS.10198 or Annotated_BL225C.CDS.9513 or Annotated_BL225C.CDS.13631 or Annotated_BL225C.CDS.11763 or Annotated_BL225C.CDS.13170 or Annotated_BL225C.CDS.9484 or Annotated_BL225C.CDS.11895 or Annotated_BL225C.CDS.8583 or Annotated_BL225C.CDS.7583) or (Annotated_BL225C.CDS.10952 or Annotated_BL225C.CDS.11645 or Annotated_BL225C.CDS.3958) | -
acetyl-CoA:[acyl-carrier-protein] S-acetyltransferase | Acetyl-CoA + ACP <-> CoA + Acetyl-ACP | cytosol | 2.3.1.179, 2.3.1.180, 2.3.1.38 | (Annotated_BL225C.CDS.7989 and (Annotated_BL225C.CDS.7910 or Annotated_BL225C.CDS.8884 or Annotated_BL225C.CDS.8885)) or Annotated_BL225C.CDS.10488 | -
malonyl-ACP:[acyl-carrier-protein] transferase | Malonyl-CoA + ACP <-> CoA + Malonyl-acyl-carrierprotein- | cytosol | 2.3.1.39, 2.3.1.85, 2.3.1.86 | Annotated_BL225C.CDS.7907 | -
Octanoyl-[acyl-carrier protein]:malonyl-[acyl-carrier-protein] | H+ + Malonyl-acyl-carrierprotein- + Octanoyl-ACP -> CO2 + ACP + 3-oxodecanoyl-acp | cytosol | 2.3.1.179, 2.3.1.180, 2.3.1.41 | (Annotated_BL225C.CDS.7989 and (Annotated_BL225C.CDS.7910 or Annotated_BL225C.CDS.8884 or Annotated_BL225C.CDS.8885)) or Annotated_BL225C.CDS.10488 | -
(3R)-3-Hydroxydecanoyl-[acyl-carrier-protein]:NADP+ oxidoreductase | NADP + (R)-3-Hydroxydecanoyl-[acyl-carrier protein] <-> NADPH + H+ + 3-oxodecanoyl-acp | cytosol | 1.1.1.100, 2.3.1.85, 2.3.1.86 | (Annotated_BL225C.CDS.9974 or Annotated_BL225C.CDS.7476 or Annotated_BL225C.CDS.8579 or Annotated_BL225C.CDS.12239 or Annotated_BL225C.CDS.11895 or Annotated_BL225C.CDS.11781 or Annotated_BL225C.CDS.9510 or Annotated_BL225C.CDS.10534 or Annotated_BL225C.CDS.10604 or Annotated_BL225C.CDS.8758 or Annotated_BL225C.CDS.9282 or Annotated_BL225C.CDS.7908 or Annotated_BL225C.CDS.10198 or Annotated_BL225C.CDS.9513 or Annotated_BL225C.CDS.13631 or Annotated_BL225C.CDS.11763 or Annotated_BL225C.CDS.13170 or Annotated_BL225C.CDS.9484 or Annotated_BL225C.CDS.11895 or Annotated_BL225C.CDS.8583 or Annotated_BL225C.CDS.7583) or (Annotated_BL225C.CDS.10952 or Annotated_BL225C.CDS.11645 or Annotated_BL225C.CDS.3958) | -
Tetradecanoyl-[acyl-carrier protein]:malonyl-[acyl-carrier-protein] | H+ + Myristoyl-ACP + Malonyl-acyl-carrierprotein- -> CO2 + ACP + 3-oxohexadecanoyl-acp | cytosol | 2.3.1.179, 2.3.1.180, 2.3.1.41 | (Annotated_BL225C.CDS.7989 and (Annotated_BL225C.CDS.7910 or Annotated_BL225C.CDS.8884 or Annotated_BL225C.CDS.8885)) or Annotated_BL225C.CDS.10488 | -
(3R)-3-Hydroxypalmitoyl-[acyl-carrier-protein]:NADP+ oxidoreductase | NADP + R-3-hydroxypalmitoyl-acyl-carrierprotein- <-> NADPH + H+ + 3-oxohexadecanoyl-acp | cytosol | 1.1.1.100, 2.3.1.85, 2.3.1.86 | (Annotated_BL225C.CDS.9974 or Annotated_BL225C.CDS.7476 or Annotated_BL225C.CDS.8579 or Annotated_BL225C.CDS.12239 or Annotated_BL225C.CDS.11895 or Annotated_BL225C.CDS.11781 or Annotated_BL225C.CDS.9510 or Annotated_BL225C.CDS.10534 or Annotated_BL225C.CDS.10604 or Annotated_BL225C.CDS.8758 or Annotated_BL225C.CDS.9282 or Annotated_BL225C.CDS.7908 or Annotated_BL225C.CDS.10198 or Annotated_BL225C.CDS.9513 or Annotated_BL225C.CDS.13631 or Annotated_BL225C.CDS.11763 or Annotated_BL225C.CDS.13170 or Annotated_BL225C.CDS.9484 or Annotated_BL225C.CDS.11895 or Annotated_BL225C.CDS.8583 or Annotated_BL225C.CDS.7583) or (Annotated_BL225C.CDS.10952 or Annotated_BL225C.CDS.11645 or Annotated_BL225C.CDS.3958) | -
Decanoyl-[acyl-carrier protein]:malonyl-[acyl-carrier-protein] | H+ + Malonyl-acyl-carrierprotein- + Decanoyl-ACP -> CO2 + ACP + 3-oxododecanoyl-acp | cytosol | 2.3.1.179, 2.3.1.180, 2.3.1.41 | (Annotated_BL225C.CDS.7989 and (Annotated_BL225C.CDS.7910 or Annotated_BL225C.CDS.8884 or Annotated_BL225C.CDS.8885)) or Annotated_BL225C.CDS.10488 | -
(3R)-3-Hydroxydodecanoyl-[acyl-carrier-protein]:NADP+ oxidoreductase | NADP + D-3-Hydroxydodecanoyl-[acp] <-> NADPH + H+ + 3-oxododecanoyl-acp | cytosol | 1.1.1.100, 2.3.1.85, 2.3.1.86 | (Annotated_BL225C.CDS.9974 or Annotated_BL225C.CDS.7476 or Annotated_BL225C.CDS.8579 or Annotated_BL225C.CDS.12239 or Annotated_BL225C.CDS.11895 or Annotated_BL225C.CDS.11781 or Annotated_BL225C.CDS.9510 or Annotated_BL225C.CDS.10534 or Annotated_BL225C.CDS.10604 or Annotated_BL225C.CDS.8758 or Annotated_BL225C.CDS.9282 or Annotated_BL225C.CDS.7908 or Annotated_BL225C.CDS.10198 or Annotated_BL225C.CDS.9513 or Annotated_BL225C.CDS.13631 or Annotated_BL225C.CDS.11763 or Annotated_BL225C.CDS.13170 or Annotated_BL225C.CDS.9484 or Annotated_BL225C.CDS.11895 or Annotated_BL225C.CDS.8583 or Annotated_BL225C.CDS.7583) or (Annotated_BL225C.CDS.10952 or Annotated_BL225C.CDS.11645 or Annotated_BL225C.CDS.3958) | -
hexanoyl-[acyl-carrier protein]:malonyl-[acyl-carrier-protein] | H+ + Malonyl-acyl-carrierprotein- + Hexanoyl-ACP -> CO2 + ACP + 3-oxooctanoyl-acp | cytosol | 2.3.1.179, 2.3.1.180, 2.3.1.41 | (Annotated_BL225C.CDS.7989 and (Annotated_BL225C.CDS.7910 or Annotated_BL225C.CDS.8884 or Annotated_BL225C.CDS.8885)) or Annotated_BL225C.CDS.10488 | -
(3R)-3-Hydroxyoctanoyl-[acyl-carrier-protein]:NADP+ oxidoreductase | NADP + (R)-3-Hydroxyoctanoyl-[acyl-carrier protein] <-> NADPH + H+ + 3-oxooctanoyl-acp | cytosol | 1.1.1.100, 2.3.1.85, 2.3.1.86 | (Annotated_BL225C.CDS.9974 or Annotated_BL225C.CDS.7476 or Annotated_BL225C.CDS.8579 or Annotated_BL225C.CDS.12239 or Annotated_BL225C.CDS.11895 or Annotated_BL225C.CDS.11781 or Annotated_BL225C.CDS.9510 or Annotated_BL225C.CDS.10534 or Annotated_BL225C.CDS.10604 or Annotated_BL225C.CDS.8758 or Annotated_BL225C.CDS.9282 or Annotated_BL225C.CDS.7908 or Annotated_BL225C.CDS.10198 or Annotated_BL225C.CDS.9513 or Annotated_BL225C.CDS.13631 or Annotated_BL225C.CDS.11763 or Annotated_BL225C.CDS.13170 or Annotated_BL225C.CDS.9484 or Annotated_BL225C.CDS.11895 or Annotated_BL225C.CDS.8583 or Annotated_BL225C.CDS.7583) or (Annotated_BL225C.CDS.10952 or Annotated_BL225C.CDS.11645 or Annotated_BL225C.CDS.3958) | -
Butyryl-[acyl-carrier protein]:malonyl-CoA | NADPH + H+ + But-2-enoyl-[acyl-carrier protein] -> NADP + Butyryl-ACP | cytosol | 1.3.1.10 | Annotated_BL225C.CDS.12904 | -
(3R)-3-Hydroxybutanoyl-[acyl-carrier-protein] hydro-lyase | D-3-Hydroxyhexanoyl-[acp] <-> H2O + (2E)-Hexenoyl-[acp] | cytosol | 2.3.1.85, 2.3.1.86, 4.2.1.58 | Annotated_BL225C.CDS.8276 or Annotated_BL225C.CDS.10489 | -
Hexanoyl-[acyl-carrier protein]:malonyl-CoA | NADH + H+ + (2E)-Hexenoyl-[acp] -> NAD + Hexanoyl-ACP | cytosol | 1.3.1.9, 2.3.1.86 | (Annotated_BL225C.CDS.7655 or Annotated_BL225C.CDS.10487) or (Annotated_BL225C.CDS.11282) | -
Hexanoyl-[acyl-carrier protein]:oxoacyl- and enoyl-reducing and | NADPH + H+ + (2E)-Hexenoyl-[acp] -> NADP + Hexanoyl-ACP | cytosol | 1.3.1.10, 1.3.1.39, 2.3.1.85 | Annotated_BL225C.CDS.12904 | -
(3R)-3-Hydroxybutanoyl-[acyl-carrier-protein] hydro-lyase | D-3-Hydroxydodecanoyl-[acp] <-> H2O + (2E)-Dodecenoyl-[acp] | cytosol | 2.3.1.85, 2.3.1.86, 4.2.1.58 | Annotated_BL225C.CDS.8276 or Annotated_BL225C.CDS.10489 | -
Dodecanoyl-[acyl-carrier protein]:malonyl-CoA | NADH + H+ + (2E)-Dodecenoyl-[acp] -> NAD + Dodecanoyl-ACP | cytosol | 1.3.1.9, 2.3.1.86 | (Annotated_BL225C.CDS.7655 or Annotated_BL225C.CDS.10487) or (Annotated_BL225C.CDS.11282) | -
Dodecanoyl-[acyl-carrier protein]: malonyl-CoA | NADPH + H+ + (2E)-Dodecenoyl-[acp] -> NADP + Dodecanoyl-ACP | cytosol | 1.3.1.10, 1.3.1.39, 2.3.1.85 | Annotated_BL225C.CDS.12904 | -
(3R)-3-Hydroxypalmitoyl-[acyl-carrier-protein] hydro-lyase | R-3-hydroxypalmitoyl-acyl-carrierprotein- <-> H2O + (2E)-Hexadecenoyl-[acp] | cytosol | 2.3.1.85, 2.3.1.86, 4.2.1.61 | Annotated_BL225C.CDS.10489 or Annotated_BL225C.CDS.8276 | -
Hexadecanoyl-[acyl-carrier protein]:malonyl-CoA | NADH + H+ + (2E)-Hexadecenoyl-[acp] -> NAD + hexadecanoyl-acp | cytosol | 1.3.1.9, 2.3.1.86 | (Annotated_BL225C.CDS.7655 or Annotated_BL225C.CDS.10487) or (Annotated_BL225C.CDS.11282) | -
Hexadecanoyl-[acyl-carrier protein:malonyl-CoA | NADPH + H+ + (2E)-Hexadecenoyl-[acp] -> NADP + hexadecanoyl-acp | cytosol | 1.3.1.10, 2.3.1.85 | Annotated_BL225C.CDS.12904 | -
(3R)-3-Hydroxybutanoyl-[acyl-carrier-protein] hydro-lyase | (R)-3-Hydroxydecanoyl-[acyl-carrier protein] <-> H2O + (2E)-Decenoyl-[acp] | cytosol | 2.3.1.85, 2.3.1.86, 4.2.1.58 | Annotated_BL225C.CDS.10489 or Annotated_BL225C.CDS.8276 | -
Decanoyl-[acyl-carrier protein]:malonyl-CoA | NADH + H+ + (2E)-Decenoyl-[acp] -> NAD + Decanoyl-ACP | cytosol | 1.3.1.9, 2.3.1.86 | (Annotated_BL225C.CDS.7655 or Annotated_BL225C.CDS.10487) or (Annotated_BL225C.CDS.11282) | -
Decanoyl-[acyl-carrier protein]:malonyl-CoA | NADPH + H+ + (2E)-Decenoyl-[acp] -> NADP + Decanoyl-ACP | cytosol | 1.3.1.10, 2.3.1.85 | Annotated_BL225C.CDS.12904 | -
(3R)-3-Hydroxybutanoyl-[acyl-carrier-protein] hydro-lyase | (R)-3-Hydroxyoctanoyl-[acyl-carrier protein] <-> H2O + (2E)-Octenoyl-[acp] | cytosol | 2.3.1.85, 2.3.1.86, 4.2.1.58 | Annotated_BL225C.CDS.10489 or Annotated_BL225C.CDS.8276 | -
Octanoyl-[acyl-carrier protein]:malonyl-CoA | NADH + H+ + (2E)-Octenoyl-[acp] -> NAD + Octanoyl-ACP | cytosol | 1.3.1.9, 2.3.1.86 | (Annotated_BL225C.CDS.7655 or Annotated_BL225C.CDS.10487) or (Annotated_BL225C.CDS.11282) | -
Octanoyl-[acyl-carrier protein]:malonyl-CoA | NADPH + H+ + (2E)-Octenoyl-[acp] -> NADP + Octanoyl-ACP | cytosol | 1.3.1.10, 1.3.1.39, 2.3.1.85 | Annotated_BL225C.CDS.12904 | -
(3R)-3-Hydroxypalmitoyl-[acyl-carrier-protein] hydro-lyase | HMA <-> H2O + (2E)-Tetradecenoyl-[acp] | cytosol | 2.3.1.85, 2.3.1.86, 4.2.1.59 | Annotated_BL225C.CDS.8276 or Annotated_BL225C.CDS.10489 | -
Tetradecanoyl-[acyl-carrier protein]:malonyl-CoA | NADH + H+ + (2E)-Tetradecenoyl-[acp] -> NAD + Myristoyl-ACP | cytosol | 1.3.1.9, 2.3.1.86 | (Annotated_BL225C.CDS.7655 or Annotated_BL225C.CDS.10487) or (Annotated_BL225C.CDS.11282) | -
Tetradecanoyl-[acyl-carrier protein]:malonyl-CoA | NADP + Myristoyl-ACP <-> NADPH + H+ + (2E)-Tetradecenoyl-[acp] | cytosol | 1.3.1.10, 2.3.1.85 | Annotated_BL225C.CDS.12904 | -
Palmitate:CoA ligase (AMP-forming) | CoA + H+ + ATP + Palmitate -> PPi + AMP + Palmitoyl-CoA | cytosol | 6.2.1.3 | Annotated_BL225C.CDS.7927 or Annotated_BL225C.CDS.7267 or Annotated_BL225C.CDS.7644 or Annotated_BL225C.CDS.8576 | -

Subsystem: Fatty acid biosynthesis